Pathway: Chloroalkane and chloroalkene degradation - Clostridium pasteurianum BC1
KEGG pathway cpas00625
Organism: Clostridium pasteurianum BC1 (Prokaryotes > Bacteria > Clostridia > Clostridium)
Derived from the reference map by orthology, which does not show that the pathway is active here.
Class: Metabolism > Xenobiotics biodegradation and metabolism

## Reactions
- Chloroacetaldehyde => Chloroacetic acid. Chloroacetaldehyde + NAD+ + H2O <=> Chloroacetic acid + NADH + H+ (R05286, EC 1.2.1.3). Catalysed by aldehyde dehydrogenase (NAD+): Clopa_2141.
- trans-3-Chloro-2-propene-1-ol => trans-3-Chloroallyl aldehyde. trans-3-Chloro-2-propene-1-ol + NAD+ <=> trans-3-Chloroallyl aldehyde + NADH + H+ (R05233, EC 1.1.1.1). Catalysed by acetaldehyde dehydrogenase / alcohol dehydrogenase: Clopa_1347, Clopa_1400, Clopa_1767.
- trans-3-Chloroallyl aldehyde => trans-3-Chloroacrylic acid. trans-3-Chloroallyl aldehyde + H2O <=> trans-3-Chloroacrylic acid + 2 H+ (R05237, EC 1.2.1.3). Catalysed by aldehyde dehydrogenase (NAD+): Clopa_2141.
- cis-3-Chloro-2-propene-1-ol => cis-3-Chloroallyl aldehyde. cis-3-Chloro-2-propene-1-ol + NAD+ <=> cis-3-Chloroallyl aldehyde + NADH + H+ (R05234, EC 1.1.1.1). Catalysed by acetaldehyde dehydrogenase / alcohol dehydrogenase: Clopa_1347, Clopa_1400, Clopa_1767.
- cis-3-Chloroallyl aldehyde => cis-3-Chloroacrylic acid. cis-3-Chloroallyl aldehyde + H2O <=> cis-3-Chloroacrylic acid + 2 H+ (R05238, EC 1.2.1.3). Catalysed by aldehyde dehydrogenase (NAD+): Clopa_2141.
- Acetylene => Ethylene. Acetylene + Reduced ferredoxin + 2 H+ + ATP + H2O <=> Ethylene + Oxidized ferredoxin + ADP + Orthophosphate (R05496, EC 1.18.6.1). Catalysed by nitrogenase molybdenum-iron protein alpha chain: Clopa_1023, Clopa_2126, Clopa_2358, Clopa_2678, Clopa_3463, Clopa_4170, Clopa_4182, Clopa_4189, Clopa_4213, Clopa_4237, Clopa_4707, Clopa_4845; nitrogenase iron protein NifH: Clopa_1056, Clopa_3464, Clopa_3465, Clopa_3474, Clopa_4148, Clopa_4183; nitrogenase molybdenum-iron protein beta chain: Clopa_1024, Clopa_1025, Clopa_2127, Clopa_2359, Clopa_2677, Clopa_3462, Clopa_4134, Clopa_4181, Clopa_4188, Clopa_4212, Clopa_4238, Clopa_4706, Clopa_4846.

## Compounds on the reference map, across all species
CO2; Acetyl-CoA; Glyoxylate; Formate; Formaldehyde; Acetaldehyde; Glycolate; Oxalate; 3-Oxopropanoate; CO; Ethylene glycol; Acetylene; Dichloromethane; Ethylene; Ethylene oxide; trans-1,3-Dichloropropene; cis-1,3-Dichloropropene; trans-3-Chloro-2-propene-1-ol; cis-3-Chloro-2-propene-1-ol; trans-3-Chloroallyl aldehyde; trans-3-Chloroacrylic acid; cis-3-Chloroacrylic acid; 1,2-Dichloroethane; 2-Chloroethanol; Chloroacetaldehyde; Chloroacetic acid; Tetrachloroethene; Trichloroethene; trans-1,2-Dichloroethene; cis-1,2-Dichloroethene; Vinyl chloride; Trichloroethanol; TCE epoxide; Dichloroacetate; Trichloroacetate; Chloral; cis-3-Chloroallyl aldehyde; 1,1,1-Trichloroethane; 1,1-Dichloroethane; Chloroethane; Chloroethylene oxide; 2-Hydroxyethyl-CoM; 2-Chloro-2-hydroxyethyl-CoM

## Related pathways
- Pyruvate metabolism; Glyoxylate and dicarboxylate metabolism; Methane metabolism
